Exchange/demand reaction in Streptococcus mutans TCI 239
Subsystem of AGORA2 Streptococcus mutans TCI 239, a genome-scale metabolic model of Streptococcus mutans TCI 239, version 2.01. It holds 166 reactions and 120 genes.

- ATP + H2O => ADP + H+ + phosphate in the cytosol. Demand for ATP, Cytosolic, no gene assigned. MetaNetX MNXR892.
- => DNA replication in the cytosol. DNA replication, encoded by (KAK_RS0100005 or dnaA [WP_002262648.1]) and KAK_RS0102775 and (WP_024782235.1 or KAK_RS0103645) and (WP_002263167.1 or KAK_RS0105705) and (KAK_RS0104485 or topA [WP_002262866.1]) and KAK_RS0105405 and KAK_RS0102600 and KAK_RS0106735 and (WP_018110199.1 or KAK_RS0105000) and unknown gene and KAK_RS0108465 and KAK_RS0107025 and KAK_RS0100010 and KAK_RS0107640 and KAK_RS0107645 and (WP_002263999.1 or KAK_RS0108265 or I6L88_RS00510 [WP_002261867.1]) and KAK_RS0105400 and KAK_RS0105340 and KAK_RS0105260 and KAK_RS0102085 and unknown gene and KAK_RS0107405 and KAK_RS0106880.
- => Protein biosynthesis in the cytosol. Protein biosynthesis, encoded by KAK_RS0101925 and KAK_RS0107290 and unknown gene and KAK_RS0109570 and KAK_RS0109335 and KAK_RS0107045 and KAK_RS0108895 and KAK_RS0108880 and KAK_RS0108960 and KAK_RS0101365 and KAK_RS0108850 and KAK_RS0106730 and KAK_RS0108900 and KAK_RS0108080 and KAK_RS0108890 and KAK_RS0103780 and KAK_RS0108945 and KAK_RS0101415 and KAK_RS0109465 and KAK_RS0108995 and KAK_RS0108965 and KAK_RS0100540 and KAK_RS0100680 and KAK_RS0100660 and KAK_RS0108935 and (WP_002312451.1 or KAK_RS0102090) and KAK_RS0105870 and KAK_RS0104290 and KAK_RS0103125 and (KAK_RS0100055 or WP_002268097.1) and KAK_RS0108855 and KAK_RS0105805 and KAK_RS0108570 and KAK_RS0105755 and (KAK_RS0108070 or KAK_RS01000000109870) and KAK_RS0103130 and KAK_RS0108955 and KAK_RS0108270 and (KAK_RS0108595 or KAK_RS0109340 or KAK_RS0107155) and KAK_RS0108925 and KAK_RS0103770 and KAK_RS0103435 and (KAK_RS0108085 or KAK_RS0109320) and KAK_RS0100740 and KAK_RS0108920 and KAK_RS0106720 and KAK_RS0108835 and KAK_RS0107825 and KAK_RS0102880 and KAK_RS0101930 and KAK_RS0101520 and unknown gene and KAK_RS0108795 and KAK_RS0101515 and KAK_RS0109305 and KAK_RS0108940 and KAK_RS0108885 and KAK_RS0109325 and KAK_RS0103630 and KAK_RS0108915 and KAK_RS0108260 and KAK_RS0100735 and KAK_RS0108875 and KAK_RS0107235 and KAK_RS0108370 and unknown gene and KAK_RS0108845 and KAK_RS0108075 and KAK_RS0108905 and KAK_RS0103855 and unknown gene and KAK_RS0108910 and KAK_RS0109485 and KAK_RS0108930 and KAK_RS0102460 and KAK_RS0104285 and KAK_RS0105065.
- => RNA transcription in the cytosol. RNA transcription, encoded by KAK_RS0104035 and KAK_RS0106755 and KAK_RS0103870 and (KAK_RS0106740 or rnc [WP_002266141.1]) and KAK_RS0106750 and unknown genes and KAK_RS0101810 and KAK_RS0103650 and KAK_RS0108785 and KAK_RS0108780 and KAK_RS0108840 and (KAK_RS0101395 or WP_002282597.1).
Boundary reactions, cytosol, leaves the system: 2-(Hydroxymethyl)phenol; 4-Hydroxy-benzyl alcohol; 5-deoxyribose; 5-Methylthio-D-ribose; Hydroquinone; teichuronic acid (GlcA + GalNac, 45 repeating unit).
Boundary reactions, cytosol, both ways: 4,5-dihydroxy-2,3-pentanedione; Produced biomass; Peptidoglycan polymer (n-1 subunits).
Boundary reactions, extracellular space, both ways: 4-Aminobenzoate; 7-Aminoclonazepam; chenodeoxycholate; L-cysteate(1-); Acetate; Acetaldehyde; N-acetyl-D-glucosamine; (R)-Acetoin; Adenine; L-alanine; L-alanyl-L-aspartate; L-alanyl-L-glutamine; L-alanyl-L-glutamate; L-alanylglycine; L-alanyl-L-histidine; L-alanyl-L-leucine; L-alanyl-L-threonine; 7-Amino Nitrozepam; L-arabinose; Arbutin; L-arginine; Arsenobetaine; L-aspartate; Biotin; butanesulfonate; benzoate; Benzamide; calcium(2+); Cadmium; cellobiose; L-cysteinylglycine; Chloramphenicol; Choline; Cholate; Choline sulfate; Citrate; Chloride; Carbon dioxide; Co2+; L-Carnitine; crotonobetaine; Cu2+; L-cysteine; Clonazepam; deoxycholic acid; Gemcitabine; 2,2-Difluorodeoxyuridine; glycochenodeoxycholate; Diacetyl; ethanesulfonate; Ethanol; Fe2+; Fe3+; Ferrichrome; Folate; Formate; D-Fructose; D-Galactose; galactitol; D-Glucosamine; gamma-butyrobetaine; glycocholate; D-glucose; L-glutamine; L-glutamate; Glycine; Glycyl-L-asparagine; Glycyl-L-aspartate; glycine betaine; Gly-Cys; Glycyl-L-glutamine; Glycyl-L-glutamate; Glycylleucine; Glycyl-L-methionine; Glycylphenylalanine; Glycylproline; Glycyl-L-tyrosine; Guanine; proton; Water; Hydrogen sulfide; hexanesulfonate; Hg2+; L-histidine; L-isoleucine; Chicory inulin; Isethionic acid; potassium; Kestose (2 fru, 1 glc inulin-type fructo-oligosaccharide); Kestopentaose (4 fru, 1 glc inulin-type fructo-oligosaccharide); Kestotetraose (3 fru, 1 glc inulin-type fructo-oligosaccharide); L-lactate; Lactose; L-leucine; L-lysine; Maltose; Maltohexaose; maltotriose; D-Mannose; mannotriose (beta-1,4); Melibiose; D-Methionine; L-methionine; L-methionyl-L-alanine; L-methionine-R-sulfoxide; L-Methionine Sulfoxide; magnesium; Mn2+; D-Mannitol; 3-(n-Morpholino)Propanesulfonic Acid; Menaquinone 7; methanesulfonate; Nicotinate; Nicotinamide; Nitrosochloramphenicol; Ammonium; NMN; Nitrazepam, Benzalin, Neozepam; O2; Lead; L-phenylalanine; Protoheme; hydrogenphosphate; (R)-Pantothenate; L-proline; Putrescine; Pyridoxamine; Raffinose; Riboflavin; Salicin; D-glucitol; L-serine; sulfate; Spermidine; starch, structure 1 (1,6-{7[1,4-Glc], 4[1,4-Glc]}); starch, structure 2 (1,6-{2[1,4-Glc], [1,4-Glc]}); Stachyose; Succinate; Sucrose; sulfoacetate; Taurine; taurocholate; taurochenodeoxycholate; Taurodeoxycholic acid; Thiamin; L-threonine; Trehalose; L-tryptophan; L-tyrosine; uracil.
Boundary reactions, extracellular space, both ways: L-valine; xylitol; Zinc.

Genes: KAK_RS0100005, dnaA, KAK_RS0102775, WP_024782235.1, KAK_RS0103645, WP_002263167.1, KAK_RS0105705, KAK_RS0104485, topA, KAK_RS0105405, KAK_RS0102600, KAK_RS0106735, WP_018110199.1, KAK_RS0105000, KAK_RS0108465, KAK_RS0107025, KAK_RS0100010, KAK_RS0107640, KAK_RS0107645, WP_002263999.1, KAK_RS0108265, I6L88_RS00510, KAK_RS0105400, KAK_RS0105340, KAK_RS0105260, KAK_RS0102085, KAK_RS0107405, KAK_RS0106880, KAK_RS0101925, KAK_RS0107290, KAK_RS0109570, KAK_RS0109335, KAK_RS0107045, KAK_RS0108895, KAK_RS0108880, KAK_RS0108960, KAK_RS0101365, KAK_RS0108850, KAK_RS0106730, KAK_RS0108900, KAK_RS0108080, KAK_RS0108890, KAK_RS0103780, KAK_RS0108945, KAK_RS0101415, KAK_RS0109465, KAK_RS0108995, KAK_RS0108965, KAK_RS0100540, KAK_RS0100680, KAK_RS0100660, KAK_RS0108935, WP_002312451.1, KAK_RS0102090, KAK_RS0105870, KAK_RS0104290, KAK_RS0103125, KAK_RS0100055, WP_002268097.1, KAK_RS0108855, KAK_RS0105805, KAK_RS0108570, KAK_RS0105755, KAK_RS0108070, KAK_RS01000000109870, KAK_RS0103130, KAK_RS0108955, KAK_RS0108270, KAK_RS0108595, KAK_RS0109340, KAK_RS0107155, KAK_RS0108925, KAK_RS0103770, KAK_RS0103435, KAK_RS0108085, KAK_RS0109320, KAK_RS0100740, KAK_RS0108920, KAK_RS0106720, KAK_RS0108835, KAK_RS0107825, KAK_RS0102880, KAK_RS0101930, KAK_RS0101520, KAK_RS0108795, KAK_RS0101515, KAK_RS0109305, KAK_RS0108940, KAK_RS0108885, KAK_RS0109325, KAK_RS0103630, KAK_RS0108915, KAK_RS0108260, KAK_RS0100735, KAK_RS0108875, KAK_RS0107235, KAK_RS0108370, KAK_RS0108845, KAK_RS0108075, KAK_RS0108905, KAK_RS0103855, KAK_RS0108910, KAK_RS0109485, KAK_RS0108930, KAK_RS0102460, KAK_RS0104285, KAK_RS0105065, KAK_RS0104035, KAK_RS0106755, KAK_RS0103870, KAK_RS0106740, rnc, KAK_RS0106750, KAK_RS0101810, KAK_RS0103650, KAK_RS0108785, KAK_RS0108780, KAK_RS0108840, KAK_RS0101395, WP_002282597.1